138677.3 (emmamglass/Bacterial_Pathogens_GENRE_Database), a genome-scale metabolic model of Chlamydia pneumoniae J138: subsystems with one or two reactions
The model file names no subsystems; reactions are grouped by the subsystem or pathway that their identifiers have in BiGG, VMH, KEGG or MetaCyc, so a group may be only a fragment of its pathway.
The model names genes by KEGG entries, such as vir:X953_15095. These are probably homologs, not this organism's own genes.

Sphingolipid metabolism
1. Sulfatide sulfohydrolase (rxn06798_c), EC 3.1.6.1, 3.1.6.8
   Sulfatide + H2O <=> Sulfate + Cerebroside + H+  (cytosol)
   Genes: vir:X953_15095

Steroid hormone biosynthesis
1. Estrone 3-sulfate sulfohydrolase (rxn02798_c), EC 3.1.6.1, 3.1.6.2
   Estrone 3-sulfate + H2O => Estrone + Sulfate + H+  (cytosol)
   Genes: vir:X953_15095

Pyruvate metabolism
1. NTP:pyruvate O2-phosphotransferase (rxn01667_c), EC 2.7.1.40
   NTP + Pyruvate <=> NDP + Phosphoenolpyruvate + H+  (cytosol)
   Genes: cpj:pyk
2. Glyoxalase Ii (rxn33079_c), EC 3.1.2.6
   (R)-S-Lactoylglutathione + H2O <=> GSH + D-Lactate + H+  (cytosol)
   Genes: ccl:Clocl_1669

superpathway of cytosolic glycolysis (plants), pyruvate dehydrogenase and TCA cycle
1. 2-Oxoglutarate dehydrogenase complex (rxn17745_c), EC 1.2.1.M9, 1.2.4.2, 1.8.1.4
   2-Oxoglutarate + NAD + CoA <=> Succinyl-CoA + NADH + CO2  (cytosol)
   Genes: cpa:CP_0225 or cpn:CPn0833 or cpn:CPn0377 or cpn:CPn0378

Lysine degradation
1. 2-oxoacid dehydrogenase family protein (rxn31236_c), EC 2.3.1.61
   Glutaryl-CoA + Dihydrolipoamide <=> S-Glutaryldihydrolipoamide-E + CoA + H+  (cytosol)
   Genes: cpa:CP_0225 or cpn:CPn0377
2. 2-Oxoglutarate Dehydrogenase E1 Component, Putative / Oxoglutarate Decarboxylase, Putative / Alpha-Ketoglutaric Dehydrogenase, Putative (rxn31227_c), EC 1.2.4.2
   2-Oxoadipate + Lipoamide <=> CO2 + S-Glutaryldihydrolipoamide-E  (cytosol)
   Genes: cpn:CPn0378

molybdenum cofactor biosynthesis
1. Adenylyl-Molybdopterin:Molybdate Molybdate Transferase (Amp-Forming) (rxn16583_c), EC 2.10.1.1
   Molybdate + 5'-O-{[({[(5aR,8R,9aR)-2-amino-4-oxo-6-sulfanyl-7-sulfido-3,5,5a,8,9a,10-hexahydro-4H-pyrano[3,2-g]pteridin-8-yl]methoxy}phosphinato)oxy]phosphinato}adenosine + H+ <=> Mo-molybdopterin + H2O + AMP  (cytosol)
   Genes: aai:AARI_04680

pyruvate fermentation to acetate and lactate I
1. Pyruvate Dehydrogenase (rxn30418_c), EC 1.2.1.-, 1.2.1.M10, 1.2.4.1
   NAD + CoA + Pyruvate <=> NADH + CO2 + Acetyl-CoA  (cytosol)
   Genes: cpn:CPn0833 or cpn:CPn0304 or cpn:CPn0306 or cpn:CPn0305

Glyoxylate and dicarboxylate metabolism
1. Aminomethyltransferase (rxn19763_c), EC 1.4.4.2, 1.8.1.4, 2.1.2.10
   Glycine + NAD + Tetrahydrofolate <=> NADH + CO2 + NH3 + 5-10-Methylenetetrahydrofolate  (cytosol)
   Genes: cpn:CPn0833 or cpn:CPn0433

Penicillin and cephalosporin biosynthesis
1. Cephalosporin-C acetylhdrolase (rxn02196_c), EC 3.1.1.41
   Cephalosporin C + H2O <=> Deacetylcephalosporin C + Acetate + H+  (cytosol)
   Genes: sgy:Sgly_0270

Fatty Acid Degradation
1. Long-chain-fatty-acid:[acyl-carrier-protein] ligase (AMP-forming) (rxn05996_c), EC 6.2.1.20
   Higher fatty acid + ATP + ACP <=> PPi + AMP + H+ + Acyl-[acyl-carrier protein]  (cytosol)
   Genes: ney:NCS13_1_1792 or cpn:CPn0922
2. Long-Chain-3-Hydroxyacyl-Coa Dehydrogenase (rxn27455_c), EC 1.1.1.211, 1.1.1.35
   (S)-3-Hydroxybutyryl-CoA + NAD <=> Acetoacetyl-CoA + NADH + H+  (cytosol)
   Genes: cpau:EHF44_27625

C5-Branched dibasic acid metabolism
1. Itaconate--CoA ligase (ADP-forming) (rxn30152_c), EC 6.2.1.5
   Itaconate + ATP + CoA <=> Itaconyl-CoA + ADP + Phosphate  (cytosol)
   Genes: cpn:CPn0973 or cpn:CPn0974

Ascorbate and aldarate metabolism
1. L-Gulono-1,4-lactone lactonohydrolase (rxn32924_c), EC 3.1.1.17, 3.1.1.25
   L-Gulonolactone + H2O <=> Gulonate + H+  (cytosol)
   Genes: psl:Psta_4204

Caprolactam degradation
1. epsilon-Caprolactone lactonohydrolase (rxn02663_c), EC 3.1.1.-, 3.1.1.17
   2-Oxepanone + H2O => 6-Hydroxyhexanoate + H+  (cytosol)
   Genes: psl:Psta_4204

Biosynthesis of unsaturated fatty acids
1. rxn07573 (rxn07573_c), EC 1.1.1.-
   3-Oxostearoyl-CoA + NADPH + H+ <=> 3-Hydroxystearoyl-CoA + NADP  (cytosol)
   Genes: cpn:CPn0296

Phenylpropanoid biosynthesis
1. phenylacrylic acid decarboxylase (rxn02118_c), EC 4.1.1.-
   4-Coumarate + H+ => 4-Vinylphenol + CO2  (cytosol)
   Genes: cpn:CPn0264
2. rxn02415 (rxn02415_c), EC 4.1.1.-
   Caffeate + H+ => 3,4-Dihydroxystyrene + CO2  (cytosol)
   Genes: cpn:CPn0264

D-Glutamine and D-glutamate metabolism
1. UDP-N-acetylmuramate:L-alanine ligase (ADP-forming) (rxn02286_c), EC 6.3.2.8
   UDP-MurNAc + ATP + L-Alanine => ADP + Phosphate + H+ + UDP-N-acetylmuramoyl-L-alanine  (cytosol)
   Genes: cpn:CPn0905
2. UDP-N-acetylmuramoyl-L-alanine:D-glutamate ligase(ADP-forming) (rxn02008_c), EC 6.3.2.9
   UDP-N-acetylmuramoyl-L-alanine + D-Glutamate + ATP => UDP-N-acetylmuramoyl-L-alanyl-D-glutamate + ADP + Phosphate + H+  (cytosol)
   Genes: cpj:murD

Kdo transfer to lipid IVA III (Chlamydia)
1. Cmp-3-Deoxy-D-Manno-Oct-2-Ulosonate:(Kdo)2-Lipid Iva 3-Deoxy-D-Manno-Oct-2-Ulosonate Transferase [(2->8) Glycosidic Bond-Forming] (rxn16607_c), EC 2.4.99.14
   CMP-KDO + kdo2-lipid iva <=> Kdo3-lipid IVA + CMP + H+  (cytosol)
   Genes: cpa:CP_0617

Valine, leucine and isoleucine biosynthesis
1. L-Isoleucine:NAD+ oxidoreductase(deaminating) (rxn01573_c), EC 1.4.1.9
   L-Isoleucine + H2O + NAD <=> 3MOP + NADH + NH3 + H+  (cytosol)
   Genes: cpn:CPn0919

Glutathione metabolism
1. Cytosol Aminopeptidase (rxn31689_c), EC 3.4.11.1, 3.4.11.2, 3.4.11.23
   R-S-Cysteinylglycine + H2O <=> R-S-Alanine + Glycine  (cytosol)
   Genes: tid:Thein_1728 or cpn:CPn0385
2. L-cysteinylglycine dipeptidase (rxn32991_c), EC 3.4.11.1, 3.4.11.2, 3.4.11.23
   Cys-Gly + H2O <=> Glycine + L-Cysteine  (cytosol)
   Genes: tid:Thein_1728 or cpn:CPn0385

Limonene and pinene degradation
1. Perillyl-alcohol:NAD+ oxidoreductase (rxn02772_c), EC 1.1.1.144
   Perillyl alcohol + NAD <=> Perillaldehyde + NADH + H+  (cytosol)
   Genes: ag:AAC25032

enterobacterial common antigen biosynthesis
1. Udp-N-Acetyl-D-Glucosamine:Undecaprenyl-Phosphate N-Acetyl-D-Glucosamine Phosphotransferase (rxn08040_c), EC 2.7.8.33
   UDP-N-acetylglucosamine + Undecaprenylphosphate <=> Undecaprenyl diphospho N-acetyl-glucosamine + UMP  (cytosol)
   Genes: gme:Gmet_2161

Zeatin biosynthesis
1. delta2-isopentenyl-diphosphate:tRNA isopentenyltransferase (rxn14073_c), EC 2.5.1.75
   tRNA + DMAPP <=> tRNA containing 6-isopentenyladenosine + PPi  (cytosol)
   Genes: cpn:CPn0910

Pantothenate and CoA biosynthesis
1. CoA:apo-[acyl-carrier-protein] pantetheinephosphotransferase (rxn06023_c), EC 2.7.8.-, 2.7.8.7
   apo-ACP + CoA <=> Adenosine 3-5-bisphosphate + ACP  (cytosol)
   Genes: cpn:CPn0313
2. Dephospho-Coa Kinase (rxn33067_c), EC 2.7.1.24
   Dephospho-CoA + ATP => ADP + CoA + H+  (cytosol)
   Genes: cpj:yacE

Tryptophan metabolism
1. 2-Oxoadipate Dehydrogenase Complex (rxn33618_c), EC 1.2.4.2, 1.8.1.4, 2.3.1.61
   NAD + CoA + 2-Oxoadipate <=> NADH + CO2 + Glutaryl-CoA  (cytosol)
   Genes: cpn:CPn0378
2. Indole Acetamide Hydrolase (rxn38702_c), EC 3.5.1.4
   Indole-3-acetamide + H2O => Indoleacetate + NH3  (cytosol)
   Genes: lagg:B0E33_10030

glycerol degradation V
1. Phosphoenolpyruvate:glycerone phosphotransferase (rxn00745_c), EC 2.7.1.121
   Glycerone + Phosphoenolpyruvate => Pyruvate + Glycerone-phosphate  (cytosol)
   Genes: arca:HC352_05765

Benzoate degradation
1. 3-hydroxypimeloyl-CoA:NAD+ oxidoreductase (rxn03617_c), EC 1.1.1.259
   3-Hydroxypimelyl-CoA + NAD <=> 3-Ketopimelyl-CoA + NADH + H+  (cytosol)
   Genes: cpau:EHF44_27625

superpathway of (Kdo)2-lipid A biosynthesis
1. D-Arabinose-5-Phosphate Aldose-Ketose-Isomerase (rxn32044_c), EC 5.3.1.13
   D-Ribulose5-phosphate <=> D-Arabinose5-phosphate  (cytosol)
   Genes: cpn:CPn0526

Biosynthesis of ansamycins
1. 1-deoxy-1-imino-D-erythrose 4-phosphate synthase (rxn38499_c), EC 2.2.1.1
   Aminofructose 6-phosphate + ribose-5-phosphate <=> Iminoerythrose 4-phosphate + Sedoheptulose7-phosphate  (cytosol)
   Genes: cpj:tktB_1

Carbon fixation in photosynthetic organisms
1. Transketolase, Putative (rxn31366_c), EC 2.2.1.1
   D-fructose-6-phosphate + Glyceraldehyde3-phosphate <=> D-Xylulose5-phosphate + D-Erythrose4-phosphate  (cytosol)
   Genes: cpj:tktB_1
2. Sedoheptulose 1,7-Bisphosphate D-Glyceraldehyde-3-Phosphate-Lyase (rxn31868_c), EC 4.1.2.-, 4.1.2.13
   Glycerone-phosphate + D-Erythrose4-phosphate <=> Sedoheptulose 1,7-bisphosphate  (cytosol)
   Genes: cpn:CPn0281

Styrene degradation
1. Acrylamidase (rxn38278_c), EC 3.5.1.4
   Acrylamide + H2O => Acrylate + NH3  (cytosol)
   Genes: lagg:B0E33_10030

cyanate degradation
1. Carbonic acid hydro-lyase (rxn37640_c), EC 4.2.1.1
   H+ + H2CO3 <=> H2O + CO2  (cytosol)
   Genes: asip:AQUSIP_11000

Nitrogen metabolism
1. ATP:carbamate phosphotransferase (rxn01016_c), EC 2.7.2.2
   Carbamate + ATP <=> ADP + Carbamoylphosphate  (cytosol)
   Genes: haxi:HAALTHF_04080n

L-methionine biosynthesis IV (archaea)
1. rxn41427_c, EC 2.8.1.m
   2 Reduced-ferredoxins + 3 H+ + H2S + L-Aspartate4-semialdehyde <=> 2 Oxidized-ferredoxins + H2O + Homocysteine  (cytosol)

lovastatin biosynthesis
1. Acyl-Coa:Malonyl-Coa C-Acyltransferase (Decarboxylating, Oxoacyl- And Enoyl-Reducing, Thioester-Hydrolysing) (rxn07217_c), EC 2.3.1.161
   11 NADPH + S-Adenosyl-L-methionine + Acetyl-CoA + 18 H+ + 8 Malonyl-CoA => Dihydromonacolin L + 6 H2O + 11 NADP + 9 CoA + 8 CO2 + S-Adenosyl-homocysteine  (cytosol)

archaetidylserine and archaetidylethanolamine biosynthesis
1. rxn46348_c, EC 1.3.1.101
   (2S)-2,3-bis{[(3R,7R,11R)-3,7,11,15-tetramethylhexadecyl]oxy}propyl phosphate + 8 NAD(P)+ <=> 2,3-Bis-O-(geranylgeranyl)glycerol 1-phosphate + 8 H+ + 8 NADH-P-OR-NOP  (cytosol)
2. rxn45744_c
   16 Oxidized-ferredoxins + (2S)-2,3-bis{[(3R,7R,11R)-3,7,11,15-tetramethylhexadecyl]oxy}propyl phosphate <=> 16 H+ + 2,3-Bis-O-(geranylgeranyl)glycerol 1-phosphate + 16 Reduced-ferredoxins  (cytosol)

Steroid biosynthesis
1. (S)-2,3-Epoxysqualene mutase (cyclizing, cycloartenol-forming) (rxn02291_c), EC 5.4.99.8
   Squalene 2,3-oxide <=> Cycloartenol  (cytosol)

holomycin biosynthesis
1. rxn45219_c
   ATP + L-Cysteine + ACP <=> PPi + AMP  (cytosol)

bacteriochlorophyll a biosynthesis
1. rxn41329_c, EC 1.3.7.13
   Chlorophyllide + 2 Oxidized-ferredoxins <=> 2 H+ + 2 Reduced-ferredoxins  (cytosol)

hydrogen sulfide biosynthesis I
1. RXN0-6945 (rxn26463_c)
   H+ + Mercaptopyruvate <=> Pyruvate + H2S  (cytosol)

L-phenylalanine degradation III
1. rxn48224_c
   L-Alanine => Pyruvate + L-Phenylalanine  (cytosol)

Inositol phosphate metabolism
1. CDPdiacylglycerol:myo-inositol 3-phosphatidyltransferase (rxn06046_c), EC 2.7.8.11
   L-Inositol + CDP-diacylglycerol <=> 1-Phosphatidyl-myo-inositol + CMP + H+  (cytosol)

Novobiocin biosynthesis
1. rxn43656_c
   ATP + L-Tyrosine + ACP <=> PPi + AMP + L-tyrosine-S-[NovH protein]  (cytosol)
2. rxn42679_c
   L-tyrosine-S-[NovH protein] + NADPH + O2 + H+ <=> H2O + NADP  (cytosol)

superpathway of coenzyme A biosynthesis III (mammals)
1. type III pantothenate kinase (rxn42076_c), EC 2.7.1.33
   ADP + H+ => ATP + PAN  (cytosol)

S-methyl-5-thio-alpha-D-ribose 1-phosphate degradation I
1. rxn41389_c, EC 2.6.1.ag
   L-Glutamine + 4-methylthio 2-oxobutyrate <=> L-Methionine + 2-Oxoglutaramate  (cytosol)

nitrogen fixation I (ferredoxin)
1. NITROGENASE-RXN (rxn20289_c), EC 1.18.6.1
   16 H2O + 16 ATP + N2 + 8 Reduced-ferredoxins <=> 16 ADP + 16 Phosphate + 2 NH3 + 6 H+ + H2 + 8 Oxidized-ferredoxins  (cytosol)

L-tyrosine degradation III
1. rxn45449_c
   L-Alanine => Pyruvate + L-Tyrosine  (cytosol)

hydrogen production I
1. bifurcating [FeFe] hydrogenase (rxn22535_c), EC 1.12.1.4
   NAD + 2 H2 + 2 Oxidized-ferredoxins <=> NADH + 3 H+ + 2 Reduced-ferredoxins  (cytosol)

biotin biosynthesis I
1. Biotin Synthase (rxn17731_c), EC 2.8.1.6
   2 S-Adenosyl-L-methionine + L-Cysteine + Dethiobiotin => L-Alanine + 2 L-Methionine + BIOT + 2 5'-Deoxyadenosine  (cytosol)

superpathway of fatty acid biosynthesis II (plant)
1. Trans Hexadecenoyl-[Acp] Reductase (rxn08392_c), EC 1.3.1.9
   NADH + H+ + (2E)-Hexadecenoyl-[acp] <=> NAD + Palmitoyl-ACP  (cytosol)

phosphatidylcholine biosynthesis VI
1. rxn40612_c, EC 2.7.8.24
   Choline + CDP-DAG <=> CMP + H+  (cytosol)
2. Phosphatidylcholine Synthase (rxn17723_c), EC 2.7.8.24
   Choline + CDP-DAG <=> Lecithin + CMP + H+  (cytosol)

iron reduction and absorption
1. RXN-9458.ce (rxn25583_c)
   2 Fe2+ [extracellular] <=> 2 Fe2+ [cytosol]